One subsystem of Lactobacillus rhamnosus LOCK900 (Tjmoutinho/Lactobacillus), a genome-scale metabolic model of Lacticaseibacillus rhamnosus: 23 reactions and 31 genes.
The model file names no subsystems; reactions are grouped by the subsystem or pathway that their identifiers have in BiGG, VMH, KEGG or MetaCyc, so a group may be only a fragment of its pathway.

1. ATP:oxaloacetate carboxy-lyase (transphosphorylating;phosphoenolpyruvate-forming), EC 4.1.1.49
   ATP + Oxaloacetate → ADP + CO2 + Phosphoenolpyruvate  (cytosol)
   Genes: 1316933_._3_._peg_._1779

2. ITP:oxaloacetate carboxy-lyase (adding ITP; phosphoenolpyruvate-forming), EC 4.1.1.32
   Oxaloacetate + ITP ⇌ CO2 + Phosphoenolpyruvate + IDP  (cytosol)
   Genes: 1316933_._3_._peg_._1580

3. ATP:pyruvate 2-O-phosphotransferase, EC 2.7.1.40
   ATP + Pyruvate ⇌ ADP + Phosphoenolpyruvate + H+  (cytosol)
   Genes: 1316933_._3_._peg_._1308

4. 2-phospho-D-glycerate hydro-lyase (phosphoenolpyruvate-forming), EC 4.2.1.11
   2-Phospho-D-glycerate ⇌ H2O + Phosphoenolpyruvate  (cytosol)
   Genes: 1316933_._3_._peg_._863

5. Salicin 6-phosphate glucohydrolase, EC 3.2.1.86
   H2O + Salicin-6P → beta-D-Glucose 6-phosphate + Saligenin  (cytosol)
   Genes: 1316933_._3_._peg_._2104 or 1316933_._3_._peg_._2104

6. beta-D-Glucose 6-phosphate ketol-isomerase, EC 5.3.1.9
   beta-D-Glucose 6-phosphate ⇌ D-fructose-6-phosphate  (cytosol)
   Genes: 1316933_._3_._peg_._1014 or 1316933_._3_._peg_._1066

7. ATP:beta-D-glucose 6-phosphotransferase, EC 2.7.1.1, 2.7.1.2
   ATP + beta-D-Glucose ⇌ ADP + H+ + beta-D-Glucose 6-phosphate  (cytosol)
   Genes: 1316933_._3_._peg_._1612

8. alpha-D-Glucose 6-phosphate ketol-isomerase, EC 5.1.3.15, 5.3.1.9
   D-glucose-6-phosphate ⇌ beta-D-Glucose 6-phosphate  (cytosol)
   Genes: 1316933_._3_._peg_._1014 or 1316933_._3_._peg_._1066

9. D-Glyceraldehyde-3-phosphate:NAD+ oxidoreductase(phosphorylating), EC 1.2.1.12, 1.2.1.59
   NAD + Phosphate + Glyceraldehyde3-phosphate ⇌ NADH + H+ + 1,3-Bisphospho-D-glycerate  (cytosol)
   Genes: 1316933_._3_._peg_._860

10. ATP:3-phospho-D-glycerate 1-phosphotransferase, EC 2.7.2.3
   ATP + 3-Phosphoglycerate ⇌ ADP + 1,3-Bisphospho-D-glycerate  (cytosol)
   Genes: 1316933_._3_._peg_._861

11. 3-phospho-D-glycerate 1,2-phosphomutase, EC 5.4.2.1, 5.4.2.4
   H+ + 1,3-Bisphospho-D-glycerate ⇌ DPG  (cytosol)
   Genes: 1316933_._3_._peg_._842

12. GTP:oxaloacetate carboxy-lyase (adding GTP;phosphoenolpyruvate-forming), EC 4.1.1.32
   Oxaloacetate + GTP → CO2 + GDP + Phosphoenolpyruvate  (cytosol)
   Genes: 1316933_._3_._peg_._1580

13. (S)-Lactate:NAD+ oxidoreductase, EC 1.1.1.27
   NAD + L-Lactate ⇌ NADH + Pyruvate + H+  (cytosol)
   Genes: (1316933_._3_._peg_._1256 or 1316933_._3_._peg_._2456 or 1316933_._3_._peg_._2530 or 1316933_._3_._peg_._553) or (1316933_._3_._peg_._1256 or 1316933_._3_._peg_._2456 or 1316933_._3_._peg_._2530 or 1316933_._3_._peg_._553)

14. pyruvate:thiamin diphosphate acetaldehydetransferase (decarboxylating), EC 1.2.4.1, 2.2.1.6, 4.1.1.1
   Pyruvate + TPP + H+ → CO2 + 2-Hydroxyethyl-ThPP  (cytosol)
   Genes: 1316933_._3_._peg_._1798 or (1316933_._3_._peg_._1252 and 1316933_._3_._peg_._1253)

15. 2-(alpha-Hydroxyethyl)thiamine diphosphate:lipoamide, EC 1.2.4.1
   Lipoamide + 2-Hydroxyethyl-ThPP ⇌ TPP + S-Acetyldihydrolipoamide  (cytosol)
   Genes: 1316933_._3_._peg_._1252 and 1316933_._3_._peg_._1253

16. acetyl-CoA:enzyme N6-(dihydrolipoyl)lysine S-acetyltransferase, EC 2.3.1.12
   Acetyl-CoA + Dihydrolipoamide ⇌ CoA + S-Acetyldihydrolipoamide  (cytosol)
   Genes: 1316933_._3_._peg_._1254

17. D-glyceraldehyde-3-phosphate aldose-ketose-isomerase, EC 5.3.1.1
   Glyceraldehyde3-phosphate ⇌ Glycerone-phosphate  (cytosol)
   Genes: 1316933_._3_._peg_._257 or 1316933_._3_._peg_._862

18. D-Glucose-1-phosphate:D-glucose-1-phosphate 6-phosphotransferase, EC 2.7.1.41
   2 H+ + 2 Glucose-1-phosphate ⇌ D-Glucose + alpha-D-glucose-1,6-biphosphate  (cytosol)
   Genes: 1316933_._3_._peg_._2636 or 1316933_._3_._peg_._49 or 1316933_._3_._peg_._56

19. D-glucose 1-epimerase, EC 5.1.3.3
   D-Glucose ⇌ beta-D-Glucose  (cytosol)
   Genes: 1316933_._3_._peg_._1748 or 1316933_._3_._peg_._598

20. Arbutin 6-phosphate glucohydrolase, EC 3.2.1.86
   H2O + Arbutin-6P → Quinol + beta-D-Glucose 6-phosphate  (cytosol)
   Genes: 1316933_._3_._peg_._2104 or 1316933_._3_._peg_._2104

21. 2-Phospho-D-glycerate 2,3-phosphomutase, EC 5.4.2.1, 5.4.2.11, 5.4.2.12
   2-Phospho-D-glycerate ⇌ 3-Phosphoglycerate  (cytosol)
   Genes: 1316933_._3_._peg_._2053 or 1316933_._3_._peg_._2269

22. Ethanol:NAD+ oxidoreductase, EC 1.1.1.1, 1.1.1.71
   NAD + Ethanol ⇌ NADH + H+ + Acetaldehyde  (cytosol)
   Genes: (1316933_._3_._peg_._2617 or 1316933_._3_._peg_._699) or (1316933_._3_._peg_._2617 or 1316933_._3_._peg_._699)

23. alpha-D-Glucose 1-phosphate 1,6-phosphomutase, EC 5.4.2.2, 5.4.2.5
   Glucose-1-phosphate ⇌ D-glucose-6-phosphate  (cytosol)
   Genes: 1316933_._3_._peg_._875

Genes: 1316933_._3_._peg_._1779, 1316933_._3_._peg_._1252, 1316933_._3_._peg_._1253, 1316933_._3_._peg_._1580, 1316933_._3_._peg_._1308, 1316933_._3_._peg_._2104, 1316933_._3_._peg_._860, 1316933_._3_._peg_._1014, 1316933_._3_._peg_._1066, 1316933_._3_._peg_._1256, 1316933_._3_._peg_._2456, 1316933_._3_._peg_._2530, 1316933_._3_._peg_._553, 1316933_._3_._peg_._257, 1316933_._3_._peg_._862, 1316933_._3_._peg_._1254, 1316933_._3_._peg_._1612, 1316933_._3_._peg_._2636, 1316933_._3_._peg_._49, 1316933_._3_._peg_._56, 1316933_._3_._peg_._861, 1316933_._3_._peg_._2053, 1316933_._3_._peg_._2269, 1316933_._3_._peg_._2617, 1316933_._3_._peg_._699, 1316933_._3_._peg_._1798, 1316933_._3_._peg_._863, 1316933_._3_._peg_._842, 1316933_._3_._peg_._875, 1316933_._3_._peg_._1748, 1316933_._3_._peg_._598

Subsystem: Glycolysis / Gluconeogenesis